One subsystem of C_beijerinckii_13821 (DriesClose/Validation-PaRMMoSaHN), a genome-scale metabolic model of an organism or community that the file does not name: 3 reactions and 1 gene.

1. rxn04674, EC 2.1.1.163
   S-Adenosyl-L-methionine + Demethylphylloquinone => H+ + S-Adenosyl-homocysteine + Vitamin K1  (cytosol)
   Genes: EGBHEG_02625

2. S-adenosylmethione:2-demthylmenaquinole methyltransferase (menaquinone 8), EC 2.1.1.163
   S-Adenosyl-L-methionine + 2-Demethylmenaquinol 8 => H+ + S-Adenosyl-homocysteine + Menaquinol 8  (cytosol)
   Genes: EGBHEG_02625

3. RXN-9220, EC 2.1.1.163
   S-Adenosyl-L-methionine + 2-[(2E,6E,10E,14E,18E)-3,7,11,15,19,23-hexamethyltetracosa-2,6,10,14,18,22-hexaen-1-yl]naphthalene-1,4-diol => H+ + S-Adenosyl-homocysteine + Menaquinol6  (cytosol)
   Genes: EGBHEG_02625

Subsystem: menaquinol-7 biosynthesis